De Novo Triacylglycerol Biosynthesis TG(15:0/22:6(4Z,7Z,10Z,13Z,16Z,19Z)/20:4(5Z,8Z,11Z,14Z)) (SMP0151782)

Organism: Bos taurus
Category: Metabolite Pathway / Metabolic
Propagated by homology from SMP0017604

Description:
A triglyceride (TG, triacylglycerol, TAG, or triacylglyceride) is an ester derived from glycerol and three fatty acids. Triglycerides are the main constituents of body fat in humans and other animals, as well as vegetable fat. They are also present in the blood to enable the bidirectional transference of adipose fat and blood glucose from the liver, and are a major component of human skin oils. (Wikipedia) De novo biosynthesis of triglycerides is also known as the phosphatidic acid pathway, and it is mainly associated with the liver and adipose tissue. All membrane-localized enzymes are coloured dark green in the image. First, dihydroxyacetone phosphate (or glycerone phosphate) from glycolysis is used by the cytosolic enzyme glycerol-3-phosphate dehydrogenase [NAD(+)] to synthesize sn-glycerol 3-phosphate. Second, the mitochondrial outer membrane enzyme glycerol-3-phosphate acyltransferase esterifies an acyl-group to the sn-1 position of sn-glycerol 3-phosphate to form 1-acyl-sn-glycerol 3-phosphate (lysophosphatidic acid or LPA). The next three steps are localized to the endoplasmic reticulum membrane. The enzyme 1-acyl-sn-glycerol-3-phosphate acyltransferase converts LPA into phosphatidic acid (1,2-diacyl-sn-glycerol 3-phosphate) by esterifying an acyl-group to the sn-2 position of the glycerol backbone. Next, magnesium-dependent phosphatidate phosphatase catalyzes the conversion of phosphatidic acid into diacylglycerol. Last, the enzyme diacylglycerol O-acyltransferase synthesizes triacylglycerol from diacylglycerol and a fatty acyl-CoA.

Reactions among these elements:
1. Dihydroxyacetone phosphate + NADH => Glycerol 3-phosphate + NAD; enzyme: Glycerol-3-phosphate dehydrogenase [NAD(+)], cytoplasmic (GPD1)
2. Pentadecanoyl-CoA + Glycerol 3-phosphate => Coenzyme A + LysoPA(15:0/0:0); enzyme: Glycerol-3-phosphate acyltransferase (GNPAT), glycerol-3-phosphate acyltransferase
3. LysoPA(15:0/0:0) + Docosahexaenoyl-CoA => Coenzyme A + PA(15:0/22:6(4Z,7Z,10Z,13Z,16Z,19Z)); enzyme: 1-Acyl-sn-glycerol-3-phosphate acyltransferase (AGPAT1)
4. PA(15:0/22:6(4Z,7Z,10Z,13Z,16Z,19Z)) + Water => DG(15:0/22:6(4Z,7Z,10Z,13Z,16Z,19Z)/0:0) + Phosphate; enzyme: Phosphatidate phosphatase
5. DG(15:0/22:6(4Z,7Z,10Z,13Z,16Z,19Z)/0:0) + Arachidonyl-CoA => TG(15:0/22:6(4Z,7Z,10Z,13Z,16Z,19Z)/20:4(5Z,8Z,11Z,14Z)) + Coenzyme A; enzyme: Diacylglycerol O-acyltransferase

Proteins:
Glycerol-3-phosphate dehydrogenase [NAD(+)], cytoplasmic (GPD1, Q5EA88)

Metabolites:
Arachidonyl-CoA; Coenzyme A; DG(15:0/22:6(4Z,7Z,10Z,13Z,16Z,19Z)/0:0); Dihydroxyacetone phosphate; Docosahexaenoyl-CoA; Glycerol 3-phosphate; Hydrogen Ion; LysoPA(15:0/0:0); NAD; NADH; PA(15:0/22:6(4Z,7Z,10Z,13Z,16Z,19Z)); Pentadecanoyl-CoA; Phosphate; TG(15:0/22:6(4Z,7Z,10Z,13Z,16Z,19Z)/20:4(5Z,8Z,11Z,14Z)); Water

References:
PMID 16305752, PMID 16276094, PMID 11860120, PMID 19393038, PMID 11827942, PMID 12077321